Reactions with no subsystem in Saccharomyces cerevisiae S288C (part 1 of 12)
Subsystem of Model Exported from COBRA Toolbox (SysBioChalmers/workshops), a genome-scale metabolic model of Saccharomyces cerevisiae S288C. It holds 2249 reactions and 700 genes.

1. (R,R)-butanediol dehydrogenase
   (R,R)-2,3-butanediol + NAD ⇌ (R)-acetoin + H+ + NADH  (cytoplasm)
   Genes: BDH1

2. 2-dehydropantoate 2-reductase
   2-dehydropantoate + H+ + NADPH → (R)-pantoate + NADP(+)  (cytoplasm)
   Genes: PAN5

3. pantothenate synthase
   (R)-pantoate + ATP + beta-alanine → (R)-pantothenate + AMP + diphosphate + H+  (cytoplasm)
   Genes: PAN6

4. pantothenate kinase
   (R)-pantothenate + ATP → (R)-4'-phosphopantothenic acid + ADP + H+  (cytoplasm)
   Genes: CAB1

5. phosphopantothenate-cysteine ligase
   (R)-4'-phosphopantothenic acid + CTP + L-cysteine → CMP + diphosphate + H+ + N-[(R)-4-phosphonopantothenoyl]-L-cysteine  (cytoplasm)
   Genes: CAB2

6. phosphopantothenoylcysteine decarboxylase
   H+ + N-[(R)-4-phosphonopantothenoyl]-L-cysteine → CO2 + pantetheine 4'-phosphate  (cytoplasm)
   Genes: (CAB3 and SIS2 and VHS3) or (CAB3 and SIS2) or (CAB3 and VHS3) or CAB3

7. pantetheine-phosphate adenylyltransferase
   ATP + H+ + pantetheine 4'-phosphate → 3'-dephospho-CoA + diphosphate  (cytoplasm)
   Genes: CAB4

8. dephospho-CoA kinase
   3'-dephospho-CoA + ATP → ADP + CoA + H+  (cytoplasm)

9. aldehyde dehydrogenase (acetaldehyde, NADP)
   acetaldehyde + H2O + NADP(+) → acetate + 2 H+ + NADPH  (cytoplasm)
   Genes: ALD6

10. acetyl-CoA synthetase
   acetate + ATP + CoA → acetyl-CoA + AMP + diphosphate  (cytoplasm)
   Genes: ACS1 or ACS2

11. 2-isopropylmalate synthase
   3-methyl-2-oxobutanoate + acetyl-CoA + H2O → 2-isopropylmalate + CoA + H+  (cytoplasm)
   Genes: LEU4 or LEU9

12. 2-isopropylmalate hydratase
   2-isopropylmaleic acid + H2O ⇌ 2-isopropylmalate  (cytoplasm)
   Genes: LEU1

13. acetyl-CoA C-acetyltransferase
   2 acetyl-CoA → acetoacetyl-CoA + CoA  (cytoplasm)
   Genes: ERG10

14. hydroxymethylglutaryl CoA synthase
   acetoacetyl-CoA + acetyl-CoA + H2O → 3-hydroxy-3-methylglutaryl-CoA + CoA + H+  (cytoplasm)
   Genes: ERG13

15. hydroxymethylglutaryl CoA reductase
   3-hydroxy-3-methylglutaryl-CoA + 2 H+ + 2 NADPH → (R)-mevalonate + CoA + 2 NADP(+)  (cytoplasm)
   Genes: HMG2 or HMG1

16. mevalonate kinase (atp)
   (R)-mevalonate + ATP → (R)-5-phosphomevalonic acid + ADP + H+  (cytoplasm)
   Genes: ERG12

17. phosphomevalonate kinase
   (R)-5-phosphomevalonic acid + ATP → (R)-5-diphosphomevalonic acid + ADP  (cytoplasm)
   Genes: ERG8

18. mevalonate pyrophoshate decarboxylase
   (R)-5-diphosphomevalonic acid + ATP → ADP + CO2 + isopentenyl diphosphate + phosphate  (cytoplasm)
   Genes: MVD1

19. dimethylallyltranstransferase
   isopentenyl diphosphate + prenyl diphosphate → diphosphate + geranyl diphosphate  (cytoplasm)
   Genes: ERG20

20. geranyltranstransferase
   geranyl diphosphate + isopentenyl diphosphate → farnesyl diphosphate + diphosphate  (cytoplasm)
   Genes: ERG20

21. farnesyltranstransferase
   farnesyl diphosphate + isopentenyl diphosphate → geranylgeranyl diphosphate + diphosphate  (cytoplasm)
   Genes: BTS1

22. geranylgeranyltranstransferase
   geranylgeranyl diphosphate + isopentenyl diphosphate → diphosphate + pentaprenyl diphosphate  (cytoplasm)

23. squalene synthase
   2 farnesyl diphosphate + H+ + NADPH → 2 diphosphate + NADP(+) + squalene  (cytoplasm)
   Genes: ERG9

24. aldehyde dehydrogenase (indole-3-acetaldehyde, NADP)
   H2O + indol-3-ylacetaldehyde + NADP(+) → 2 H+ + indole-3-acetate + NADPH  (cytoplasm)
   Genes: ALD6

25. C-3 sterol dehydrogenase
   NADP(+) + zymosterol intermediate 1c → CO2 + H+ + NADPH + zymosterol intermediate 2  (cytoplasm)
   Genes: ERG26

26. C-3 sterol keto reductase (zymosterol)
   H+ + NADPH + zymosterol intermediate 2 → NADP(+) + zymosterol  (cytoplasm)
   Genes: ERG27

27. D-arabinose 1-dehydrogenase (NADP)
   D-arabinose + NADP(+) → D-arabinono-1,4-lactone + H+ + NADPH  (cytoplasm)
   Genes: ARA1

28. D-arabinono-1,4-lactone oxidase
   D-arabinono-1,4-lactone + oxygen ⇌ dehydro-D-arabinono-1,4-lactone + hydrogen peroxide  (cytoplasm)
   Genes: ALO1

29. glucose 6-phosphate dehydrogenase
   D-glucose 6-phosphate + NADP(+) → 6-O-phosphono-D-glucono-1,5-lactone + H+ + NADPH  (cytoplasm)
   Genes: ZWF1

30. 6-phosphogluconolactonase
   6-O-phosphono-D-glucono-1,5-lactone + H2O → 6-phospho-D-gluconate + H+  (cytoplasm)
   Genes: SOL4 or SOL3

31. phosphogluconate dehydrogenase
   6-phospho-D-gluconate + NADP(+) → CO2 + D-ribulose 5-phosphate + NADPH  (cytoplasm)
   Genes: GND2 or GND1

32. 3,4-dihydroxy-2-butanone-4-phosphate synthase
   D-ribulose 5-phosphate → 2-hydroxy-3-oxobutyl phosphate + formate + H+  (cytoplasm)
   Genes: RIB3

33. riboflavin synthase
   2-hydroxy-3-oxobutyl phosphate + 5-amino-6-(D-ribitylamino)uracil → 6,7-dimethyl-8-(1-D-ribityl)lumazine + 2 H2O + phosphate  (cytoplasm)
   Genes: RIB4

34. riboflavin synthase
   2 6,7-dimethyl-8-(1-D-ribityl)lumazine → 5-amino-6-(D-ribitylamino)uracil + riboflavin  (cytoplasm)
   Genes: RIB5

35. riboflavin kinase
   ATP + riboflavin → ADP + FMN + H+  (cytoplasm)
   Genes: FMN1

36. FMN adenylyltransferase
   ATP + FMN + H+ → diphosphate + FAD  (cytoplasm)
   Genes: FAD1

37. FMN reductase
   FMN + H+ + NADH → FMNH2 + NAD  (cytoplasm)
   Genes: LOT6

38. fumarate reductase (FMN)
   FMNH2 + fumarate ⇌ FMN + succinate  (cytoplasm)
   Genes: FRD1

39. FMN reductase
   FMN + H+ + NADPH → FMNH2 + NADP(+)  (cytoplasm)
   Genes: LOT6

40. glycerol dehydrogenase (NADP-dependent)
   glycerol + NADP(+) → glycerone + H+ + NADPH  (cytoplasm)
   Genes: GCY1

41. dihydroxyacetone kinase
   ATP + glycerone → ADP + dihydroxyacetone phosphate + H+  (cytoplasm)
   Genes: DAK2 or DAK1

42. D-fructose 1-phosphate D-glyceraldehyde-3-phosphate-lyase
   D-fructose 1-phosphate ⇌ D-glyceraldehyde + dihydroxyacetone phosphate  (cytoplasm)
   Genes: FBA1

43. alcohol dehydrogenase (glycerol, NADP)
   D-glyceraldehyde + H+ + NADPH → glycerol + NADP(+)  (cytoplasm)
   Genes: YPR1 or GRE3

44. glycerol kinase
   ATP + glycerol → ADP + glycerol 3-phosphate + H+  (cytoplasm)
   Genes: GUT1

45. glycerol-3-phosphatase
   glycerol 3-phosphate + H2O → glycerol + phosphate  (cytoplasm)
   Genes: GPP2 or GPP1

46. isocitrate dehydrogenase (NADP)
   isocitrate + NADP(+) ⇌ 2-oxoglutarate + CO2 + NADPH  (cytoplasm)
   Genes: IDP2

47. 2-aminoadipate transaminase
   2-oxoadipic acid + L-glutamate ⇌ 2-oxoglutarate + L-2-aminoadipate  (cytoplasm)
   Genes: YER152C or ARO8 or BNA3

48. 4-aminobutyrate transaminase
   2-oxoglutarate + gamma-aminobutyrate → L-glutamate + succinic semialdehyde  (cytoplasm)
   Genes: UGA1

49. 2-keto-4-methylthiobutyrate transamination
   4-methylthio-2-oxobutanoate + L-glutamate → 2-oxoglutarate + L-methionine  (cytoplasm)

50. aspartate transaminase
   2-oxoglutarate + L-aspartate ⇌ L-glutamate + oxaloacetate  (cytoplasm)
   Genes: AAT2

51. dihydrofolate synthase
   7,8-dihydropteroate + ATP + L-glutamate → ADP + dihydrofolic acid + H+ + phosphate  (cytoplasm)
   Genes: FOL3

52. dihydrofolate reductase
   dihydrofolic acid + H+ + NADPH → NADP(+) + THF  (cytoplasm)
   Genes: DFR1

53. L-allo-threonine dehydrogenase
   L-allothreonine + NADP(+) ⇌ H+ + L-2-amino-3-oxobutanoate + NADPH  (cytoplasm)
   Genes: ORA1

54. glycine C-acetyltransferase
   CoA + L-2-amino-3-oxobutanoate → acetyl-CoA + L-glycine  (cytoplasm)

55. acetyl-CoA carboxylase, reaction
   acetyl-CoA + ATP + bicarbonate → ADP + H+ + malonyl-CoA + phosphate  (cytoplasm)
   Genes: BPL1 and ACC1

56. fatty-acyl-CoA synthase (n-C16:0CoA)
   acetyl-CoA + 21 H+ + 7 malonyl-CoA + 14 NADPH → 7 CO2 + 7 CoA + 7 H2O + 14 NADP(+) + palmitoyl-CoA  (cytoplasm)
   Genes: FAS1 and FAS2

57. L-serine dehydrogenase
   L-serine + NADP(+) → H+ + L-alpha-formylglycine + NADPH  (cytoplasm)
   Genes: ORA1

58. methylenetetrahydrofolate dehydrogenase (NADP)
   5,10-methylenetetrahydrofolate + NADP(+) ⇌ 5,10-methenyl-THF + NADPH  (cytoplasm)
   Genes: ADE3

59. methenyltetrahydrofolate cyclohydrolase
   5,10-methenyl-THF + H2O ⇌ 10-formyl-THF + H+  (cytoplasm)
   Genes: ADE3

60. formate-tetrahydrofolate ligase
   ATP + formate + THF ⇌ 10-formyl-THF + ADP + phosphate  (cytoplasm)
   Genes: ADE3

61. glycinamide ribotide transformylase
   10-formyl-THF + 5-phospho-ribosyl-glycineamide → 5'-phosphoribosyl-N-formylglycineamide + H+ + THF  (cytoplasm)
   Genes: ADE8

62. 5'-phosphoribosylformyl glycinamidine synthetase
   5'-phosphoribosyl-N-formylglycineamide + ATP + H2O + L-glutamine → 5'-phosphoribosyl-N-formylglycineamidine + ADP + H+ + L-glutamate + phosphate  (cytoplasm)
   Genes: ADE6

63. phopshoribosylaminoimidazole synthetase
   5'-phosphoribosyl-N-formylglycineamidine + ATP → 5'-phosphoribosyl-5-aminoimidazole + ADP + 2 H+ + phosphate  (cytoplasm)
   Genes: ADE57

64. phosphoribosylaminoimidazole-carboxylase
   5'-phosphoribosyl-5-aminoimidazole + ATP + CO2 + H2O → ADP + H+ + phosphate + phosphoribosyl-carboxy-aminoimidazole  (cytoplasm)
   Genes: ADE2

65. phosphoribosyl amino imidazolesuccinocarbozamide synthetase
   ATP + L-aspartate + phosphoribosyl-carboxy-aminoimidazole → 5'-phosphoribosyl-4-(N-succinocarboxamide)-5-aminoimidazole + ADP + H+ + phosphate  (cytoplasm)
   Genes: ADE1

66. adenylosuccinate lyase (AICAR)
   5'-phosphoribosyl-4-(N-succinocarboxamide)-5-aminoimidazole → AICAR + fumarate  (cytoplasm)
   Genes: ADE13

67. phosphoribosylaminoimidazolecarboxamide formyltransferase
   10-formyl-THF + AICAR ⇌ phosphoribosyl-formamido-carboxamide + THF  (cytoplasm)
   Genes: ADE16 or ADE17

68. inosine monophosphate cyclohydrolase
   phosphoribosyl-formamido-carboxamide ⇌ H2O + IMP  (cytoplasm)
   Genes: ADE16 or ADE17

69. 5'-nucleotidase (IMP)
   H2O + IMP → inosine + phosphate  (cytoplasm)
   Genes: ISN1

70. inosine phosphorylase
   inosine + phosphate ⇌ alpha-D-ribose 1-phosphate + hypoxanthine  (cytoplasm)
   Genes: PNP1

71. phosphopentomutase
   alpha-D-ribose 1-phosphate ⇌ ribose-5-phosphate  (cytoplasm)
   Genes: PGM1 or PGM2 or PRM15

72. phosphoribosylpyrophosphate synthetase
   ATP + ribose-5-phosphate → AMP + H+ + PRPP  (cytoplasm)
   Genes: (PRS4 and PRS5) or (PRS2 and PRS5) or (PRS3 and PRS1)

73. adenine phosphoribosyltransferase
   adenine + PRPP → AMP + diphosphate  (cytoplasm)
   Genes: APT1

74. anthranilate phosphoribosyltransferase
   anthranilate + PRPP → diphosphate + N-(5-phospho-beta-D-ribosyl)anthranilate  (cytoplasm)
   Genes: TRP4

75. phosphoribosylanthranilate isomerase
   N-(5-phospho-beta-D-ribosyl)anthranilate → 1-(2-carboxyphenylamino)-1-deoxy-D-ribulose 5-phosphate  (cytoplasm)
   Genes: TRP1

76. indole-3-glycerol-phosphate synthase
   1-(2-carboxyphenylamino)-1-deoxy-D-ribulose 5-phosphate + H+ → 1-C-(indol-3-yl)glycerol 3-phosphate + CO2 + H2O  (cytoplasm)
   Genes: TRP3

77. tryptophan synthase (indoleglycerol phosphate)
   1-C-(indol-3-yl)glycerol 3-phosphate + L-serine → glyceraldehyde 3-phosphate + H2O + L-tryptophan  (cytoplasm)
   Genes: TRP5

78. fructose-bisphosphate aldolase
   D-fructose 1,6-bisphosphate ⇌ dihydroxyacetone phosphate + glyceraldehyde 3-phosphate  (cytoplasm)
   Genes: FBA1

79. glycerol-3-phosphate dehydrogenase (NAD)
   dihydroxyacetone phosphate + H+ + NADH → glycerol 3-phosphate + NAD  (cytoplasm)
   Genes: GPD1 or GPD2

80. sedoheptulose 1,7-bisphosphate D-glyceraldehyde-3-phosphate-lyase
   sedoheptulose 1,7-bisphosphate ⇌ D-erythrose 4-phosphate + dihydroxyacetone phosphate  (cytoplasm)
   Genes: FBA1

81. 3-deoxy-D-arabino-heptulosonate 7-phosphate synthetase
   D-erythrose 4-phosphate + H2O + phosphoenolpyruvate → 7-phospho-2-dehydro-3-deoxy-D-arabino-heptonic acid + phosphate  (cytoplasm)
   Genes: ARO4 or ARO3

82. 3-dehydroquinate synthase
   7-phospho-2-dehydro-3-deoxy-D-arabino-heptonic acid → 3-dehydroquinate + phosphate  (cytoplasm)
   Genes: ARO1

83. 3-dehydroquinate dehydratase
   3-dehydroquinate → 3-dehydroshikimate + H2O  (cytoplasm)
   Genes: ARO1

84. shikimate dehydrogenase
   3-dehydroshikimate + H+ + NADPH → NADP(+) + shikimate  (cytoplasm)
   Genes: ARO1

85. prephenate dehydrogenase (NADP)
   NADP(+) + prephenate → 3-(4-hydroxyphenyl)pyruvate + CO2 + NADPH  (cytoplasm)
   Genes: TYR1

86. tyrosine transaminase
   3-(4-hydroxyphenyl)pyruvate + L-glutamate ⇌ 2-oxoglutarate + L-tyrosine  (cytoplasm)
   Genes: ARO8

87. glutamate dehydrogenase (NADP)
   2-oxoglutarate + ammonium + H+ + NADPH → H2O + L-glutamate + NADP(+)  (cytoplasm)
   Genes: GDH3 or GDH1

88. gamma-glutamylcysteine synthetase
   ATP + L-cysteine + L-glutamate → ADP + H+ + L-gamma-glutamyl-L-cysteine + phosphate  (cytoplasm)
   Genes: GSH1

89. glutathione synthetase
   ATP + L-gamma-glutamyl-L-cysteine + L-glycine → ADP + glutathione + H+ + phosphate  (cytoplasm)
   Genes: GSH2

90. formaldehyde dehydrogenase
   formaldehyde + glutathione + NAD → H+ + NADH + S-formylglutathione  (cytoplasm)
   Genes: SFA1

91. S-formylglutathione hydralase
   H2O + S-formylglutathione ⇌ formate + glutathione + H+  (cytoplasm)
   Genes: YJL068C

92. formate dehydrogenase
   formate + NAD → CO2 + NADH  (cytoplasm)
   Genes: FDH1

93. g-glutamyltransferase
   glutathione + L-alanine → L-cysteinylglycine + L-gamma-glutamyl-L-alanine  (cytoplasm)
   Genes: ECM38

94. glutathione peridoxase
   2 glutathione + hydrogen peroxide ⇌ glutathione disulfide + 2 H2O  (cytoplasm)
   Genes: GPX2 or GRX1 or GRX2 or HYR1 or GPX1

95. glutathione oxidoreductase
   glutathione disulfide + H+ + NADPH → 2 glutathione + NADP(+)  (cytoplasm)
   Genes: (GRX1 and GLR1) or (GRX3 and GLR1) or (GRX2 and GLR1) or (GRX4 and GLR1)

96. lactoylglutathione lyase
   glutathione + methylglyoxal → (R)-S-lactoylglutathione  (cytoplasm)
   Genes: GLO1

97. hydroxyacylglutathione hydrolase
   (R)-S-lactoylglutathione + H2O → (R)-lactate + glutathione + H+  (cytoplasm)
   Genes: GLO2

98. succinate-semialdehyde dehydrogenase (NADP)
   H2O + NADP(+) + succinic semialdehyde → 2 H+ + NADPH + succinate  (cytoplasm)
   Genes: UGA2

99. soluble fumarate reductase
   FADH2 + fumarate ⇌ FAD + succinate  (cytoplasm)
   Genes: FRD1

100. O-succinylhomoserine lyase (L-cysteine)
   L-cysteine + O-succinyl-L-homoserine ⇌ H+ + L-cystathionine + succinate  (cytoplasm)
   Genes: CYS3

101. cystathionine b-lyase
   H2O + L-cystathionine → ammonium + L-homocysteine + pyruvate  (cytoplasm)
   Genes: STR3

102. 5-methyltetrahydropteroyltriglutamate-homocysteine S-methyltransferase
   5-methyltetrahydropteroyltri-L-glutamic acid + L-homocysteine → L-methionine + tetrahydropteroyltri-L-glutamic acid  (cytoplasm)
   Genes: MET6

103. methionine adenosyltransferase
   ATP + H2O + L-methionine → diphosphate + phosphate + S-adenosyl-L-methionine  (cytoplasm)
   Genes: SAM2 or SAM1

104. 3-isopropylmalate 3-methyltransferase
   (2R,3S)-3-isopropylmalate + S-adenosyl-L-methionine → 3-hydroxy-2-isopropyl-4-methoxy-4-oxobutanoate + S-adenosyl-L-homocysteine  (cytoplasm)
   Genes: TMT1

105. adenosylhomocysteinase
   H2O + S-adenosyl-L-homocysteine → adenosine + L-homocysteine  (cytoplasm)
   Genes: SAH1

106. adenosine deaminase
   adenosine + H+ + H2O → ammonium + inosine  (cytoplasm)
   Genes: AAH1

107. insosine kinase
   ATP + inosine → ADP + H+ + IMP  (cytoplasm)

108. adenylosuccinate synthase
   GTP + IMP + L-aspartate → adenylo-succinate + GDP + 2 H+ + phosphate  (cytoplasm)
   Genes: ADE12

109. adenylosuccinate lyase
   adenylo-succinate ⇌ AMP + fumarate  (cytoplasm)
   Genes: ADE13

110. argininosuccinate lyase
   (N(omega)-L-arginino)succinic acid ⇌ fumarate + L-arginine  (cytoplasm)
   Genes: ARG4

111. fumarase, cytoplasmic
   fumarate + H2O ⇌ (S)-malate  (cytoplasm)
   Genes: FUM1

112. malate dehydrogenase, cytoplasmic
   (S)-malate + NAD ⇌ H+ + NADH + oxaloacetate  (cytoplasm)
   Genes: MDH2

113. phosphoenolpyruvate carboxykinase
   ATP + oxaloacetate → ADP + CO2 + phosphoenolpyruvate  (cytoplasm)
   Genes: PCK1

114. 3-phosphoshikimate 1-carboxyvinyltransferase
   3-phosphoshikimic acid + phosphoenolpyruvate → 5-O-(1-carboxyvinyl)-3-phosphoshikimic acid + phosphate  (cytoplasm)
   Genes: ARO1

115. chorismate synthase
   5-O-(1-carboxyvinyl)-3-phosphoshikimic acid → chorismate + phosphate  (cytoplasm)
   Genes: ARO2

116. 4-amino-4-deoxychorismate synthase
   chorismate + L-glutamine → 4-amino-4-deoxychorismate + L-glutamate  (cytoplasm)
   Genes: ABZ1

117. 4-aminobenzoate synthase
   4-amino-4-deoxychorismate → 4-aminobenzoate + H+ + pyruvate  (cytoplasm)
   Genes: ABZ2

118. pyruvate carboxylase
   ATP + bicarbonate + pyruvate → ADP + H+ + oxaloacetate + phosphate  (cytoplasm)
   Genes: PYC2 or PYC1

119. pyruvate decarboxylase
   H+ + pyruvate → acetaldehyde + CO2  (cytoplasm)
   Genes: PDC6 or PDC1 or PDC5

120. acetaldehyde condensation
   2 acetaldehyde → (R)-acetoin  (cytoplasm)
   Genes: PDC6 or PDC1 or PDC5

121. pyruvate decarboxylase (acetoin-forming)
   acetaldehyde + H+ + pyruvate → (R)-acetoin + CO2  (cytoplasm)
   Genes: PDC6 or PDC1 or PDC5

122. alcohol dehydrogenase, (acetaldehyde to ethanol)
   acetaldehyde + H+ + NADH → ethanol + NAD  (cytoplasm)
   Genes: ADH5 or ADH1

123. alcohol acetyltransferase (ethanol)
   acetyl-CoA + ethanol → CoA + ethyl acetate  (cytoplasm)
   Genes: ATF2 or ATF1

124. ethyl acetate-hydrolyzing esterase
   ethyl acetate + H2O → acetate + ethanol + H+  (cytoplasm)
   Genes: IAH1

125. alcohol dehydrogenase (ethanol to acetaldehyde)
   ethanol + NAD → acetaldehyde + H+ + NADH  (cytoplasm)
   Genes: ADH2

126. acetaldehyde dehydrogenase
   acetaldehyde + H2O + NAD → acetate + H+ + NADH  (cytoplasm)
   Genes: ALD2

127. kynurenine aminotransferase
   L-kynurenine + pyruvate ⇌ L-alanine + kynurenic acid  (cytoplasm)
   Genes: BNA3

128. 8-amino-7-oxononanoate synthase
   L-alanine + pimeloyl-CoA → 8-amino-7-oxononanoate + CO2 + CoA + 4 H+  (cytoplasm)

129. adenosylmethionine-8-amino-7-oxononanoate transaminase
   8-amino-7-oxononanoate + S-adenosyl-L-methionine ⇌ 7,8-diaminononanoate + S-adenosyl-4-methylthio-2-oxobutanoate  (cytoplasm)
   Genes: BIO3

130. dethiobiotin synthase
   7,8-diaminononanoate + ATP + CO2 ⇌ ADP + dethiobiotin + 3 H+ + phosphate  (cytoplasm)
   Genes: BIO4

131. biotin synthase
   dethiobiotin + polysulphur ⇌ biotin + 2 H+  (cytoplasm)
   Genes: BIO2

132. biotin-[acetyl-CoA-carboxylase] ligase
   ATP + biotin + H+ → biotinyl-5'-AMP + diphosphate  (cytoplasm)
   Genes: BPL1

133. alanine glyoxylate aminotransferase
   glyoxylate + L-alanine → L-glycine + pyruvate  (cytoplasm)
   Genes: AGX1

134. glycine hydroxymethyltransferase
   L-serine + THF ⇌ 5,10-methylenetetrahydrofolate + H2O + L-glycine  (cytoplasm)
   Genes: SHM2

135. 5,10-methylenetetrahydrofolate reductase (NADPH)
   5,10-methylenetetrahydrofolate + 2 H+ + NADPH → 5-methyltetrahydrofolate + NADP(+)  (cytoplasm)
   Genes: MET13 or MET12

136. methionine synthase
   5-methyltetrahydrofolate + L-homocysteine → H+ + L-methionine + THF  (cytoplasm)
   Genes: MET6

137. methionyl-tRNA synthetase
   ATP + L-methionine + tRNA(Met), cytoplasmic → AMP + diphosphate + Met-tRNA(Met)  (cytoplasm)
   Genes: MES1

138. yeast 8 biomass pseudoreaction
   0.8506 (1->3)-beta-D-glucan [cell envelope] + 0.2842 (1->6)-beta-D-glucan [cell envelope] + 0.4588 Ala-tRNA(Ala) [cytoplasm] + 0.046 AMP [cytoplasm] + 0.1607 Arg-tRNA(Arg) [cytoplasm] + 0.1017 Asn-tRNA(Asn) [cytoplasm] + 0.2975 Asp-tRNA(Asp) [cytoplasm] + 59.276 ATP [cytoplasm] + 1e-06 chitin [cytoplasm] + 0.0447 CMP [cytoplasm] + 0.0066 Cys-tRNA(Cys) [cytoplasm] + 0.0036 dAMP [cytoplasm] + 0.0024 dCMP [cytoplasm] + 0.0024 dGMP [cytoplasm] + 0.0036 dTMP [cytoplasm] + 0.1054 Gln-tRNA(Gln) [cytoplasm] + 0.3018 Glu-tRNA(Glu) [cytoplasm] + 0.2904 Gly-tRNA(Gly) [cytoplasm] + 0.5185 glycogen [cytoplasm] + 0.046 GMP [cytoplasm] + 59.276 H2O [cytoplasm] + 0.0663 His-tRNA(His) [cytoplasm] + 0.1927 Ile-tRNA(Ile) [cytoplasm] + 0.2964 Leu-tRNA(Leu) [cytoplasm] + lipid [cytoplasm] + 0.2862 Lys-tRNA(Lys) [cytoplasm] + 0.8079 mannan [cytoplasm] + 0.0507 Met-tRNA(Met) [cytoplasm] + 0.1339 Phe-tRNA(Phe) [cytoplasm] + 0.1647 Pro-tRNA(Pro) [cytoplasm] + 0.00099 riboflavin [cytoplasm] + 0.1854 Ser-tRNA(Ser) [cytoplasm] + 0.02 sulphate [cytoplasm] + 0.1914 Thr-tRNA(Thr) [cytoplasm] + 0.0234 trehalose [cytoplasm] + 0.0284 Trp-tRNA(Trp) [cytoplasm] + 0.102 Tyr-tRNA(Tyr) [cytoplasm] + 0.0599 UMP [cytoplasm] + 0.2646 Val-tRNA(Val) [cytoplasm] + 1e-06 heme a [cytoplasm] → 59.276 ADP [cytoplasm] + biomass [cytoplasm] + 59.305 H+ [cytoplasm] + 58.7 phosphate [cytoplasm] + 0.4588 tRNA(Ala), cytoplasmic [cytoplasm] + 0.1607 tRNA(Arg), cytoplasmic [cytoplasm] + 0.1017 tRNA(Asn), cytoplasmic [cytoplasm] + 0.2975 tRNA(Asp), cytoplasmic [cytoplasm] + 0.0066 tRNA(Cys), cytoplasmic [cytoplasm] + 0.1054 tRNA(Gln), cytoplasmic [cytoplasm] + 0.3018 tRNA(Glu), cytoplasmic [cytoplasm] + 0.2904 tRNA(Gly), cytoplasmic [cytoplasm] + 0.0663 tRNA(His), cytoplasmic [cytoplasm] + 0.1927 tRNA(Ile), cytoplasmic [cytoplasm] + 0.2964 tRNA(Leu), cytoplasmic [cytoplasm] + 0.2862 tRNA(Lys), cytoplasmic [cytoplasm] + 0.0507 tRNA(Met), cytoplasmic [cytoplasm] + 0.1339 tRNA(Phe), cytoplasmic [cytoplasm] + 0.1647 tRNA(Pro), cytoplasmic [cytoplasm] + 0.1854 tRNA(Ser), cytoplasmic [cytoplasm] + 0.1914 tRNA(Thr), cytoplasmic [cytoplasm] + 0.0284 tRNA(Trp), cytoplasmic [cytoplasm] + 0.102 tRNA(Tyr), cytoplasmic [cytoplasm] + 0.2646 tRNA(Val), cytoplasmic [cytoplasm]

139. alanyl-tRNA synthetase
   ATP + L-alanine + tRNA(Ala), cytoplasmic → Ala-tRNA(Ala) + AMP + diphosphate  (cytoplasm)
   Genes: ALA1

140. arginyl-tRNA synthetase
   ATP + L-arginine + tRNA(Arg), cytoplasmic → AMP + Arg-tRNA(Arg) + diphosphate  (cytoplasm)
   Genes: YDR341C

141. Asparaginyl-tRNA synthetase
   ATP + L-asparagine + tRNA(Asn), cytoplasmic → AMP + Asn-tRNA(Asn) + diphosphate  (cytoplasm)
   Genes: DED81

142. Aspartyl-tRNA synthetase
   ATP + L-aspartate + tRNA(Asp), cytoplasmic → AMP + Asp-tRNA(Asp) + diphosphate  (cytoplasm)
   Genes: DPS1

143. cysteinyl-tRNA synthetase
   ATP + L-cysteine + tRNA(Cys), cytoplasmic → AMP + Cys-tRNA(Cys) + diphosphate  (cytoplasm)
   Genes: CRS1

144. glutaminyl-tRNA synthetase
   ATP + L-glutamine + tRNA(Gln), cytoplasmic → AMP + diphosphate + Gln-tRNA(Gln)  (cytoplasm)
   Genes: GLN4

145. glutamyl-tRNA synthetase
   ATP + L-glutamate + tRNA(Glu), cytoplasmic → AMP + diphosphate + Glu-tRNA(Glu)  (cytoplasm)
   Genes: GUS1

146. glycyl-tRNA synthetase
   ATP + L-glycine + tRNA(Gly), cytoplasmic → AMP + diphosphate + Gly-tRNA(Gly)  (cytoplasm)
   Genes: GRS1 or GRS2

147. histidyl-tRNA synthetase
   ATP + L-histidine + tRNA(His), cytoplasmic → AMP + diphosphate + His-tRNA(His)  (cytoplasm)
   Genes: HTS1

148. isoleucyl-tRNA synthetase
   ATP + L-isoleucine + tRNA(Ile), cytoplasmic → AMP + diphosphate + Ile-tRNA(Ile)  (cytoplasm)
   Genes: ILS1

149. leucyl-tRNA synthetase
   ATP + L-leucine + tRNA(Leu), cytoplasmic → AMP + diphosphate + Leu-tRNA(Leu)  (cytoplasm)
   Genes: CDC60

150. lysyl-tRNA synthetase
   ATP + L-lysine + tRNA(Lys), cytoplasmic → AMP + diphosphate + Lys-tRNA(Lys)  (cytoplasm)
   Genes: KRS1

151. phenylalanyl-tRNA synthetase
   ATP + L-phenylalanine + tRNA(Phe), cytoplasmic → AMP + diphosphate + Phe-tRNA(Phe)  (cytoplasm)
   Genes: FRS2 and FRS1

152. prolyl-tRNA synthetase
   ATP + L-proline + tRNA(Pro), cytoplasmic → AMP + diphosphate + H+ + Pro-tRNA(Pro)  (cytoplasm)
   Genes: YHR020W

153. seryl-tRNA synthetase
   ATP + L-serine + tRNA(Ser), cytoplasmic → AMP + diphosphate + Ser-tRNA(Ser)  (cytoplasm)
   Genes: SES1 or DIA4

154. threonyl-tRNA synthetase
   ATP + L-threonine + tRNA(Thr), cytoplasmic → AMP + diphosphate + Thr-tRNA(Thr)  (cytoplasm)
   Genes: THS1

155. tryptophanyl-tRNA synthetase
   ATP + L-tryptophan + tRNA(Trp), cytoplasmic → AMP + diphosphate + Trp-tRNA(Trp)  (cytoplasm)
   Genes: WRS1

156. tyrosyl-tRNA synthetase
   ATP + L-tyrosine + tRNA(Tyr), cytoplasmic → AMP + diphosphate + Tyr-tRNA(Tyr)  (cytoplasm)
   Genes: TYS1

157. valyl-tRNA synthetase
   ATP + L-valine + tRNA(Val), cytoplasmic → AMP + diphosphate + Val-tRNA(Val)  (cytoplasm)
   Genes: VAS1

158. tetrahydrofolate:L-glutamate gamma-ligase (ADP-forming)
   ATP + L-glutamate + THF ⇌ 5,6,7,8-tetrahydrofolyl-L-glutamic acid + ADP + H+ + phosphate  (cytoplasm)
   Genes: RMA1 or MET7

159. methylenetetrahydrofolate dehydrogenase (NAD)
   5,10-methylenetetrahydrofolate + NAD → 5,10-methenyl-THF + NADH  (cytoplasm)
   Genes: MTD1

160. thymidylate synthase
   5,10-methylenetetrahydrofolate + dUMP → dihydrofolic acid + dTMP  (cytoplasm)
   Genes: CDC21

161. dTMP kinase
   ATP + dTMP → ADP + dTDP  (cytoplasm)
   Genes: CDC8

162. nucleoside diphosphate kinase
   ATP + dTDP → ADP + dTTP  (cytoplasm)
   Genes: YNK1

163. 5'-nucleotidase (dTMP)
   dTMP + H2O → phosphate + thymidine  (cytoplasm)

164. thymidine kinase (ATP:thymidine)
   ATP + thymidine → ADP + dTMP + H+  (cytoplasm)

165. phosphoribosylglycinamidine synthetase
   5-phosphoribosylamine + ATP + L-glycine → 5-phospho-ribosyl-glycineamide + ADP + H+ + phosphate  (cytoplasm)
   Genes: ADE57

166. thiazole phosphate synthesis (ribose 5-phosphate)
   H+ + L-cysteine + L-glycine + O-acetyl-L-homoserine + ribose-5-phosphate → 4-methyl-5-(2-phosphonooxyethyl)thiazole + acetate + ammonium + CO2 + gamma-aminobutyrate + 3 H2O + pyruvate  (cytoplasm)

167. thiamine-phosphate diphosphorylase
   4-amino-2-methyl-5-diphosphomethylpyrimidine + 4-methyl-5-(2-phosphonooxyethyl)thiazole + H+ → diphosphate + TMP  (cytoplasm)
   Genes: THI6

168. thiamin phosphatase
   H2O + TMP → phosphate + thiamine  (cytoplasm)

169. thiamine diphosphokinase
   ATP + thiamine → AMP + H+ + TDP  (cytoplasm)
   Genes: THI80

170. thiamine-diphosphate kinase
   ATP + TDP → ADP + TTP  (cytoplasm)
   Genes: THI80

171. thiaminase
   H2O + thiamine → 4-amino-5-hydroxymethyl-2-methylpyrimidine + 5-(2-hydroxyethyl)-4-methylthiazole + H+  (cytoplasm)

172. hydroxymethylpyrimidine kinase (ATP)
   4-amino-5-hydroxymethyl-2-methylpyrimidine + ATP → 4-amino-2-methyl-5-phosphomethylpyrimidine + ADP + H+  (cytoplasm)
   Genes: THI20 or THI21 or THI22

173. phosphomethylpyrimidine kinase
   4-amino-2-methyl-5-phosphomethylpyrimidine + ATP → 4-amino-2-methyl-5-diphosphomethylpyrimidine + ADP  (cytoplasm)
   Genes: THI20 or THI21 or THI22

174. hydroxyethylthiazole kinase
   5-(2-hydroxyethyl)-4-methylthiazole + ATP → 4-methyl-5-(2-phosphonooxyethyl)thiazole + ADP + H+  (cytoplasm)
   Genes: THI6

175. thiamine-phosphate kinase
   ATP + TMP → ADP + TDP  (cytoplasm)

176. phenylalanine transaminase
   L-phenylalanine + pyruvate ⇌ keto-phenylpyruvate + L-alanine  (cytoplasm)
   Genes: ARO9

177. phenylalanine transaminase
   2-oxoglutarate + L-phenylalanine ⇌ keto-phenylpyruvate + L-glutamate  (cytoplasm)
   Genes: ARO8

178. phenylpyruvate decarboxylase
   H+ + keto-phenylpyruvate → CO2 + phenylacetaldehyde  (cytoplasm)
   Genes: ARO10

179. aldehyde dehydrogenase (2-phenylethanol, NAD)
   H+ + NADH + phenylacetaldehyde → 2-phenylethanol + NAD  (cytoplasm)
   Genes: ADH5 or SFA1 or ADH1

180. alcohol acetyltransferase (phenylethanol alcohol)
   2-phenylethanol + acetyl-CoA → CoA + phenethyl acetate  (cytoplasm)
   Genes: ATF2 or ATF1

181. aldehyde dehydrogenase (2-phenylethanol, NADP)
   H+ + NADPH + phenylacetaldehyde → 2-phenylethanol + NADP(+)  (cytoplasm)
   Genes: ADH7 or ADH6

182. aldehyde dehydrogenase (phenylacetaldehyde, NAD)
   H2O + NAD + phenylacetaldehyde → 2 H+ + NADH + phenylacetic acid  (cytoplasm)
   Genes: ALD3 or ALD2

183. tryptophan transaminase
   keto-phenylpyruvate + L-tryptophan → indole-3-pyruvate + L-phenylalanine  (cytoplasm)
   Genes: ARO9

184. indole-3-pyruvate decarboxylase
   H+ + indole-3-pyruvate → CO2 + indol-3-ylacetaldehyde  (cytoplasm)
   Genes: PDC6 or PDC1 or PDC5

185. aldehyde dehydrogenase (tryptophol, NAD)
   H+ + indol-3-ylacetaldehyde + NADH → NAD + tryptophol  (cytoplasm)
   Genes: ADH5 or SFA1 or ADH1

186. glutamate 5-kinase
   ATP + L-glutamate → ADP + L-gamma-glutamyl phosphate  (cytoplasm)
   Genes: PRO1

187. glutamate-5-semialdehyde dehydrogenase
   H+ + L-gamma-glutamyl phosphate + NADPH → L-glutamic 5-semialdehyde + NADP(+) + phosphate  (cytoplasm)
   Genes: PRO2

188. L-glutamate 5-semialdehyde dehydratase
   L-glutamic 5-semialdehyde ⇌ 1-pyrroline-5-carboxylate + H+ + H2O  (cytoplasm)

189. pyrroline-5-carboxylate reductase
   1-pyrroline-5-carboxylate + 2 H+ + NADPH → L-proline + NADP(+)  (cytoplasm)
   Genes: PRO3

190. glutamate decarboxylase
   H+ + L-glutamate → CO2 + gamma-aminobutyrate  (cytoplasm)
   Genes: GAD1

191. glutamate dehydrogenase (NAD)
   H2O + L-glutamate + NAD → 2-oxoglutarate + ammonium + H+ + NADH  (cytoplasm)
   Genes: GDH2

192. glutamate synthase (NADH2)
   2-oxoglutarate + H+ + L-glutamine + NADH → 2 L-glutamate + NAD  (cytoplasm)
   Genes: GLT1

193. glutamine synthetase
   ammonium + ATP + L-glutamate → ADP + H+ + L-glutamine + phosphate  (cytoplasm)
   Genes: GLN1

194. anthranilate synthase
   chorismate + L-glutamine → anthranilate + H+ + L-glutamate + pyruvate  (cytoplasm)
   Genes: TRP2 and TRP3

195. histidinol-phosphate transaminase
   3-(imidazol-4-yl)-2-oxopropyl dihydrogen phosphate + L-glutamate → 2-oxoglutarate + L-histidinol phosphate  (cytoplasm)
   Genes: HIS5

196. isoleucine transaminase
   2-oxoglutarate + L-isoleucine ⇌ (S)-3-methyl-2-oxopentanoate + L-glutamate  (cytoplasm)
   Genes: BAT2

197. 3-methyl-2-oxopentanoate decarboxylase
   (S)-3-methyl-2-oxopentanoate + H+ → 2-methylbutanal + CO2  (cytoplasm)
   Genes: THI3 or PDC6 or PDC1 or PDC5

198. aldehyde dehydrogenase (2-methylbutanol, NAD)
   2-methylbutanal + H+ + NADH → 2-methylbutanol + NAD  (cytoplasm)
   Genes: ADH5 or SFA1 or ADH1

199. alcohol acetyltransferase (2-methylbutanol)
   2-methylbutanol + acetyl-CoA → 2-methylbutyl acetate + CoA  (cytoplasm)
   Genes: ATF2 or ATF1

200. aldehyde dehydrogenase (2-methylbutanol, NADP)
   2-methylbutanal + H+ + NADPH → 2-methylbutanol + NADP(+)  (cytoplasm)
   Genes: ADH7 or YPR1 or ADH6

201. leucine transaminase
   2-oxoglutarate + L-leucine ⇌ 4-methyl-2-oxopentanoate + L-glutamate  (cytoplasm)
   Genes: BAT2

202. 4-methyl-2-oxopentanoate decarboxylase
   4-methyl-2-oxopentanoate + H+ → 3-methylbutanal + CO2  (cytoplasm)
   Genes: THI3

203. aldehyde dehydrogenase (isoamyl alcohol, NAD)
   3-methylbutanal + H+ + NADH → isoamylol + NAD  (cytoplasm)
   Genes: ADH5 or SFA1 or ADH1

204. alcohol acetyltransferase (isoamyl alcohol)
   acetyl-CoA + isoamylol → CoA + isoamyl acetate  (cytoplasm)
   Genes: ATF2 or ATF1

205. isoamyl acetate-hydrolyzing esterase
   H2O + isoamyl acetate → acetate + H+ + isoamylol  (cytoplasm)
   Genes: IAH1

206. aldehyde dehydrogenase (isoamyl alcohol, NADP)
   3-methylbutanal + H+ + NADPH → isoamylol + NADP(+)  (cytoplasm)
   Genes: ADH7 or ADH6

207. phosphoserine transaminase
   3-phospho-hydroxypyruvate + L-glutamate → 2-oxoglutarate + 3-phospho-serine  (cytoplasm)
   Genes: SER1

208. L-erythro-4-hydroxyglutamate:2-oxoglutarate aminotransferase
   2-oxoglutarate + erythro-4-hydroxy-L-glutamic acid → 4-hydroxy-2-oxoglutarate + L-glutamate  (cytoplasm)
   Genes: AAT2

209. saccharopine dehydrogenase (NADP, L-glutamate forming)
   H+ + L-allysine + L-glutamate + NADPH → H2O + L-saccharopine + NADP(+)  (cytoplasm)
   Genes: LYS9

210. saccharopine dehydrogenase (NAD, L-lysine forming)
   H2O + L-saccharopine + NAD → 2-oxoglutarate + H+ + L-lysine + NADH  (cytoplasm)
   Genes: LYS1

211. ornithine transaminase
   2-oxoglutarate + ornithine → L-glutamate + L-glutamic 5-semialdehyde  (cytoplasm)
   Genes: CAR2

212. valine transaminase
   2-oxoglutarate + L-valine ⇌ 3-methyl-2-oxobutanoate + L-glutamate  (cytoplasm)
   Genes: BAT2

213. 3-methyl-2-oxobutanoate decarboxylase
   3-methyl-2-oxobutanoate + H+ → CO2 + isobutyraldehyde  (cytoplasm)
   Genes: PDC6 or PDC1 or PDC5

214. aldehyde dehydrogenase (isobutyl alcohol, NAD)
   H+ + isobutyraldehyde + NADH → isobutanol + NAD  (cytoplasm)
   Genes: ADH5 or SFA1 or ADH1

215. alcohol acetyltransferase (isobutyl alcohol)
   acetyl-CoA + isobutanol → CoA + isobutyl acetate  (cytoplasm)
   Genes: ATF2 or ATF1

216. isobutyl acetate-hydrolyzing esterase
   H2O + isobutyl acetate → acetate + H+ + isobutanol  (cytoplasm)
   Genes: IAH1

217. aldehyde dehydrogenase (isobutyl alcohol, NADP)
   H+ + isobutyraldehyde + NADPH → isobutanol + NADP(+)  (cytoplasm)
   Genes: ADH7 or ADH6

218. taurine dioxygenase
   2-oxoglutarate + oxygen + taurine → aminoacetaldehyde + CO2 + H+ + succinate + sulphite  (cytoplasm)
   Genes: JLP1

219. sulfite reductase (NADPH2)
   5 H+ + 3 NADPH + sulphite → 3 H2O + hydrogen sulfide + 3 NADP(+)  (cytoplasm)
   Genes: MET10 and MET5

220. cysteine synthase
   hydrogen sulfide + O-acetyl-L-serine → acetate + H+ + L-cysteine  (cytoplasm)
   Genes: MET17

221. cystathionine gamma-synthase
   L-cysteine + O-acetyl-L-homoserine → acetate + H+ + L-cystathionine  (cytoplasm)
   Genes: STR2

222. cystathionine g-lyase
   H2O + L-cystathionine → 2-oxobutanoate + ammonium + L-cysteine  (cytoplasm)
   Genes: CYS3

223. thiazole phosphate synthesis (xylulose 5-phosphate)
   D-xylulose 5-phosphate + H+ + L-cysteine + L-glycine + O-acetyl-L-homoserine → 4-methyl-5-(2-phosphonooxyethyl)thiazole + acetate + ammonium + CO2 + gamma-aminobutyrate + 3 H2O + pyruvate  (cytoplasm)

224. tyrosine transaminase
   3-(4-hydroxyphenyl)pyruvate + L-alanine ⇌ L-tyrosine + pyruvate  (cytoplasm)
   Genes: ARO9

225. L-tyrosine N-formyltransferase
   10-formyl-THF + L-tyrosine → H+ + N-formyl-L-tyrosine + THF  (cytoplasm)
   Genes: DIT1

226. N-formyltyrosine oxidase
   H+ + 2 N-formyl-L-tyrosine + NADPH → N,N'-diformyldityrosine + NADP(+)  (cytoplasm)
   Genes: DIT2 and DIT1

227. O-acetylhomoserine (thiol)-lyase
   hydrogen sulfide + O-acetyl-L-homoserine → acetate + H+ + L-homocysteine  (cytoplasm)
   Genes: MET17

228. cystathionine beta-synthase
   L-homocysteine + L-serine → H2O + L-cystathionine  (cytoplasm)
   Genes: CYS4

229. homocysteine S-methyltransferase
   L-homocysteine + S-adenosyl-L-methionine → H+ + L-methionine + S-adenosyl-L-homocysteine  (cytoplasm)
   Genes: MHT1 or SAM4

230. tryptophan transaminase
   2-oxoglutarate + L-tryptophan → indole-3-pyruvate + L-glutamate  (cytoplasm)
   Genes: ARO8

231. phosphoserine phosphatase (L-serine)
   3-phospho-serine + H2O → L-serine + phosphate  (cytoplasm)
   Genes: SER2

232. L-serine deaminase
   L-serine → ammonium + pyruvate  (cytoplasm)
   Genes: CHA1

233. serine O-acetyltransferase
   acetyl-CoA + L-serine → CoA + O-acetyl-L-serine  (cytoplasm)

234. histidinol-phosphatase
   H2O + L-histidinol phosphate → L-histidinol + phosphate  (cytoplasm)
   Genes: HIS2

235. histidinol dehydrogenase
   H2O + L-histidinol + 2 NAD → 3 H+ + L-histidine + 2 NADH  (cytoplasm)
   Genes: HIS4

236. hnRNP arginine N-methyltransferase
   L-histidine + S-adenosyl-L-methionine → H+ + N(pros)-methyl-L-histidine + S-adenosyl-L-homocysteine  (cytoplasm)
   Genes: HMT1

237. asparagine synthase (glutamine-hydrolysing)
   ATP + H2O + L-aspartate + L-glutamine → AMP + diphosphate + H+ + L-asparagine + L-glutamate  (cytoplasm)
   Genes: ASN2 or ASN1

238. L-asparaginase
   H2O + L-asparagine → ammonium + L-aspartate  (cytoplasm)
   Genes: ASP1

239. argininosuccinate synthase
   ATP + L-aspartate + L-citrulline ⇌ (N(omega)-L-arginino)succinic acid + AMP + diphosphate + H+  (cytoplasm)
   Genes: ARG1

240. aspartate carbamoyltransferase
   carbamoyl phosphate + L-aspartate → H+ + N-carbamoyl-L-aspartate + phosphate  (cytoplasm)
   Genes: URA2

241. dihydroorotase
   (S)-dihydroorotate + H2O ⇌ H+ + N-carbamoyl-L-aspartate  (cytoplasm)
   Genes: URA4

242. aspartate kinase
   ATP + L-aspartate → 4-phospho-L-aspartate + ADP  (cytoplasm)
   Genes: HOM3

243. aspartate-semialdehyde dehydrogenase
   4-phospho-L-aspartate + H+ + NADPH → L-aspartate 4-semialdehyde + NADP(+) + phosphate  (cytoplasm)
   Genes: HOM2